SRR9205822.asm1 (Gibbons-Lab/2021_microbiome_course_data), a genome-scale metabolic model of an organism or community that the file does not name: subsystems with one or two reactions
The model file names no subsystems; reactions are grouped by the subsystem or pathway that their identifiers have in BiGG, VMH, KEGG or MetaCyc, so a group may be only a fragment of its pathway.

- (R)-Propane-1,2-diol -> H2O + Propanal in the cytosol. R Propane 1 2 diol dehydratase, no gene assigned.
Subsystem: 1 2 Propanediol Catabolism

- H+ + L-Lactaldehyde + NADPH <-> 1,3-Propanediol + NADP+ in the cytosol. 1,3-propanediol dehydrogenase, encoded by k141_9_250.
Subsystem: Alternate Carbon

- 2-Dehydropantoate <-> 3-Methyl-2-oxobutanoate + Formaldehyde in the cytosol. 2-dehydropantoate formaldehyde-lyase (3-methyl-2-oxobutanoate-forming) (EC 2.1.2.11, 4.1.2.12), encoded by k141_11_165.
- Beta-Alanine + ATP + (R)-Pantoate -> AMP + H+ + (R)-Pantothenate + Diphosphate in the cytosol. Pantoate---beta-alanine ligase (EC 6.3.2.1), encoded by k141_40_108.
Subsystem: Pantothenate and CoA biosynthesis

- 2-Oxoglutarate + H+ + Isochorismate <-> 2-Succinyl-6-hydroxy-2,4-cyclohexadiene-1-carboxylate + CO2 + Pyruvate in the cytosol. 2 succinyl 6 hydroxy 2 4 cyclohexadiene 1 carboxylate synthase (EC 2.2.1.9, 2.5.1.64, 4.1.1.71, 4.1.3.-, 4.2.99.20), encoded by k141_10_85.
- All-trans-Heptaprenyl diphosphate + Isopentenyl diphosphate -> All-trans-Octaprenyl diphosphate + Diphosphate in the cytosol. R05611, encoded by k141_26_16.
Subsystem: Ubiquinone and other terpenoid-quinone biosynthesis

- 4-Aminobutanal + H2O + NADP+ <-> 4-Aminobutanoate + 2 H+ + NADPH in the cytosol. 4-Aminobutyraldehyde:NAD+ oxidoreductase (EC 1.2.1.3), no gene assigned.
Subsystem: Urea cycle and metabolism of amino groups

- Acetoacetyl-CoA + H+ + NADPH <-> (R)-3-Hydroxybutyryl-CoA + NADP+ in the cytosol. Acetoacetyl CoA reductase (EC 1.1.1.36), encoded by k141_68_22.
Subsystem: PHB byosynthesis

- 2-(alpha-Hydroxyethyl)thiamine diphosphate + Pyruvate -> (S)-2-Acetolactate + Thiamine diphosphate in the cytosol. Acetolactate synthase (step 2), encoded by k141_63_96 or k141_71_193.
Subsystem: Amino acid metabolism: Valine, Leucine and Isoleucine biosynthesis

- R Acetoin + CoA + NAD+ -> Acetaldehyde + Acetyl-CoA + H+ + NADH in the cytosol. Acetoin dehydrogenase, encoded by k141_71_190 and k141_71_193.
Subsystem: Alternate Carbon, Butanediol Metabolism

- Adenosyl cobinamide + H2O <-> Adenosyl-cobyric acid + 1-Aminopropan-2-ol in the cytosol. MNXR85327 (EC 3.5.1.90), no gene assigned.
Subsystem: Vitamins & Cofactor Biosynthesis

- 2-Aminoethylphosphonate + Pyruvate -> Phosphonoacetaldehyde + L-Alanine + H+ in the cytosol. 2 aminoethylphosphonate pyruvate transaminase (EC 2.6.1.37), encoded by k141_63_162.
- Phosphonoacetaldehyde + H2O -> Acetaldehyde + Phosphate in the cytosol. Phosphonoacetaldehyde hydrolase (EC 3.11.1.1), encoded by k141_63_161 or k141_63_162 or k141_63_46.
Subsystem: aminophosphonate metabolism

- 2-Aminoethylphosphonate + Pyruvate <-> L-Alanine + Phosphonoacetaldehyde + H+ in the cytosol. 2 aminoethylphosphonate pyruvate transaminase, encoded by k141_63_162.
- H2O + Phosphonoacetaldehyde -> Acetaldehyde + Phosphate in the cytosol. Phosphonoacetaldehyde hydrolase, encoded by k141_63_161.
Subsystem: Phosphonate and phosphinate metabolism

- 5-amino-1-(5-phospho-D-ribosyl)imidazole + H2O -> 4-Amino-5-hydroxymethyl-2-methylpyrimidine + Glycolaldehyde + 0.5 O2 + Phosphate in the cytosol. 4 amino 5 hydroxymethyl 2 methylpyrimidine synthetase, encoded by k141_9_148.
- Dethiobiotin + 2 Sulfur -> Biotin + Hydrogen sulfide in the cytosol. Biotin synthase (EC 2.8.1.6), encoded by k141_71_176.
Subsystem: Coenzymes and prosthetic groups

- O Acetyl L homoserine + Hydrogen sulfide -> Acetate + L-Homocysteine + H+ in the cytosol. O-aceytlhomoserine thiol lyase, encoded by k141_10_120.
Subsystem: Amino acid metabolism: Cysteine and Methionine metabolism

- 5-amino-1-(5-phospho-D-ribosyl)imidazole + ATP + CO2 + H2O -> 5-amino-1-(5-phospho-D-ribosyl)imidazole-4-carboxylate + ADP + 2 H+ + Phosphate in the cytosol. Phosphoribosylaminoimidazole carboxylase  ATP dependent, encoded by k141_62_45.
- ATP + Glycine + 5-Phospho-beta-D-ribosylamine <-> ADP + N1-(5-Phospho-D-ribosyl)glycinamide + H+ + Phosphate in the cytosol. Phosphoribosylamine---glycine ligase (EC 6.3.4.13), encoded by k141_26_8.
Subsystem: Purine metabolism (De novo)

- 5-amino-1-(5-phospho-D-ribosyl)imidazole + CO2 <-> 5-amino-1-(5-phospho-D-ribosyl)imidazole-4-carboxylate + H+ in the cytosol. Phosphoribosylaminoimidazole carboxylase (EC 4.1.1.21), encoded by k141_62_45 or (k141_11_159 and k141_62_45).
Subsystem: IMP Biosynthesis

- D-Glyceraldehyde + H+ + NADPH <-> Glycerol + NADP+ in the cytosol. Alcohol dehydrogenase  glycerol  NADP (EC 1.1.1.2, 1.1.1.21, 1.1.1.372, 1.1.1.72), encoded by k141_21_15 or k141_59_12 or k141_59_22 or k141_68_29.
- Glycerol -> 3-Hydroxypropanal + H2O in the cytosol. Glycerol dehydratase (EC 4.2.1.30), no gene assigned.
Subsystem: Glycerolipid metabolism

- 2-Demethylmenaquinone 8 + S-Adenosyl-L-methionine + H+ -> S-Adenosyl-L-homocysteine + Menaquinol 8 in the cytosol. S-adenosylmethione:2-demthylmenaquinone methyltransferase (menaquinone 8), encoded by k141_68_106.
Subsystem: Ubiquinone Biosynthesis

- L-Carnosine + H2O -> Beta-Alanine + L-Histidine in the cytosol. Nalpha-(beta-alanyl)-L-histidine hydrolase IR, encoded by k141_12_54.
- Beta-Alanine + Pyruvate <-> L-Alanine + Malonate semialdehyde in the cytosol. B alanine pyruvate aminotransferase (EC 2.6.1.18), encoded by k141_71_176.
Subsystem: beta-Alanine metabolism

- Adenosine 5'-phosphosulfate + Reduced thioredoxin -> AMP + 2 H+ + Sulfite + Oxidized thioredoxin in the cytosol. Adenosine 5'-phosphosulfate reductase; (EC 1.8.4.10), encoded by k141_92_154 or k141_95_106.
- Methanethiol + 3 H2O + 3 NADP+ <-> 4 H+ + Methanesulfonate + 3 NADPH in the cytosol. Metanesulfonate reductase  NADPH2 (EC 1.8.2.2), no gene assigned.
Subsystem: Sulfur metabolism

- L-Arginine [extracellular space] + Ornithine [cytosol] <-> L-Arginine [cytosol] + Ornithine [extracellular space]. Arginine/ornithine antiporter, encoded by k141_95_128.
Subsystem: ARG transport

- L-Aspartate + H+ -> L-Alanine + CO2 in the cytosol. Aspartate 4-decarboxylase (EC 4.1.1.12), encoded by k141_71_94.
- H+ + Malonate semialdehyde <-> Acetaldehyde + CO2 in the cytosol. MSADC, no gene assigned.
Subsystem: Alanine, aspartate and glutamate metabolism

- ATP + Benzoate + CoA + 4 H+ -> AMP + Benzoyl-CoA + Diphosphate in the cytosol. Benzoate CoA ligase (EC 6.2.1.25), encoded by k141_95_246.
- CoA + 4 H+ + O-Succinylbenzoyl-CoA <-> Benzoyl-CoA + Succinyl-CoA in the cytosol. Benzoylsuccinyl-CoA thiolase, no gene assigned.
Subsystem: Aromatic Compound degradation

- Cellobiose + H2O -> 2 D-Glucose in the periplasm. Beta glucosidase  periplasmic, encoded by k141_62_37.
Subsystem: Cell Envelope Biosynthesis, Cellulose Metabolism

- 3-Ureidoisobutyrate + H2O + 2 H+ -> L-3-Amino-isobutanoate + CO2 + Ammonium in the cytosol. Beta ureidopropionase, no gene assigned.
Subsystem: Alternate Carbon and Nitrogen source, Nucleotide Metabolism

- 2 Hydrogen peroxide -> 2 H2O + O2 in the cytosol. Catalase (EC 1.11.1.21, 1.11.1.6), encoded by k141_10_36.
- 2 H+ + 2 Superoxide anion -> Hydrogen peroxide + O2 in the cytosol. Superoxide dismutase (EC 1.15.1.1), encoded by k141_9_144.
Subsystem: ROS Detoxification

- Choline + NAD+ -> Betaine aldehyde + H+ + NADH in the cytosol. Choline dehydrogenase (EC 1.1.1.1), encoded by k141_21_15.
Subsystem: Other Amino Acid Metabolism

- Choline + FAD -> Betaine aldehyde + FADH2 in the cytosol. Choline dehydrogenase  FAD dependent (EC 1.1.99.1), encoded by k141_21_15.
Subsystem: Other function

- Choline sulfate + H2O -> Choline + H+ + Sulfate in the cytosol. CHOLINE-SULFATASE-RXN (EC 3.1.6.6), encoded by k141_83_98.
Subsystem: Alternate Carbon and Nitrogen source, Amines and Polyamines Metabolism

- FAD + H2O + D-Methionine -> 2-keto-4-methylthiobutyrate + FADH2 + Ammonium in the cytosol. D Amino acid dehydrogenase  D met, no gene assigned.
Subsystem: Alternate Carbon and Nitrogen source, D Amino acids Metabolism

- NADH + Orotate + H+ -> (S)-Dihydroorotate + NAD+ in the cytosol. Dihydoorotic acid dehydrogenase (EC 1.3.1.14), encoded by k141_9_27.
Subsystem: Pyrimidine Biosynthesis

- N-Carbamoyl-L-aspartate + H+ <-> (S)-Dihydroorotate + H2O in the cytosol. DHR_1, no gene assigned.
Subsystem: Pyrimidine metabolism (De novo)

- 2,5-diketo-D-gluconate + H+ + NADPH -> 2-Dehydro-D-gluconate + NADP+ in the cytosol. 2 5 diketo D gluconate reductase, encoded by k141_59_12.
Subsystem: Alternate Carbon, Ascorbate and Aldarate Metabolism

- 2,3-diketo-5-methylthio-1-phosphopentane + H2O -> 1,2-Dihydroxy-5-(methylthio)pent-1-en-3-one + Phosphate in the cytosol. Enolase-phosphatase E1 (EC 3.1.3.77), no gene assigned.
Subsystem: Methionine Salvage

- FADH2 + Menaquinone 8 -> FAD + Menaquinol 8 in the cytosol. Menaquinone:FAD oxidoreductase, encoded by k141_8_28 or (k141_8_27 and k141_8_28).
Subsystem: Energy Metabolism

- Oxidized ferredoxin + Hydrogen -> Reduced ferredoxin + 2 H+ in the cytosol. FNRR3, encoded by k141_51_17.
- H+ + NADPH + Succinyl-CoA <-> CoA + NADP+ + Succinic semialdehyde in the cytosol. Succinyl-coA reductase (NADPH) (EC 1.2.1.76), no gene assigned.
Subsystem: Oxidoreduction of electron transfer metabolites

- Farnesyl diphosphate + Isopentenyl diphosphate -> Geranylgeranyl diphosphate + Diphosphate in the cytosol. Farnesyltranstransferase (EC 2.5.1.29), encoded by k141_26_16 or k141_63_113 or k141_95_271.
Subsystem: Cholesterol metabolism

- Glutaryl-CoA mitochondria <-> Crotonoyl-CoA + CO2 + H+ in the cytosol. GCDH, no gene assigned.
Subsystem: Lysine degradation

- Adenosyl cobinamide + GTP <-> Adenosyl cobinamide phosphate + GDP + H+ in the cytosol. GDOCBIK, encoded by k141_9_64.
Subsystem: Vitamin B12 and protoheme metabolism

- Beta-1,3/1,4-glucan (Barley, n=4, Glc beta1->3,4 Glc) + 3 H2O -> 4 D-Glucose in the cytosol. Glucan hydrolysis by beta-1,4- and beta-1,3 glucosidase, encoded by k141_63_39 or k141_68_38.
- Beta-1,3/1,4-glucan (Barley, n=6, Glc beta1->3,4 Glc) + 5 H2O -> 6 D-Glucose in the cytosol. Glucan hydrolysis by beta-1,4- and beta-1,3 glucosidase, encoded by k141_63_39 or k141_68_38.
Subsystem: Glucan Metabolism

- 4-Aminobutanoate [cytosol] + L-Glutamate [extracellular space] <-> 4-Aminobutanoate [extracellular space] + L-Glutamate [cytosol]. 4-aminobutyrate/glutamate antiport, encoded by k141_95_237.
Subsystem: Putative Transporters

- Glyoxylate + H+ + NADH + Ammonium -> Glycine + H2O + NAD+ in the cytosol. Gylcine dehydrogenase (deamidating), encoded by k141_71_55.
Subsystem: Photorespiration/Glyoxylate Degredation

- (R)-S-Lactoylglutathione <-> Reduced glutathione + Methylglyoxal in the cytosol. Glyoxalase I; Ni-dependent (EC 4.4.1.5), encoded by k141_71_32.
Subsystem: Calvin cycle/Pentose phosphate pathway

- 2 Reduced glutathione + Hydrogen peroxide -> Oxidized glutathione + 2 H2O in the extracellular space. Glutathione peroxidase (EC 1.11.1.9), encoded by k141_51_11.
- 2 Reduced glutathione + Hydrogen peroxide -> Oxidized glutathione + 2 H2O in the cytosol. Glutathione peridoxase (EC 1.11.1.9), encoded by k141_10_49 or k141_11_70 or k141_51_11.
Subsystem: Glutathione metabolism

- 2 H+ + Hydroxylamine + NADH <-> H2O + NAD+ + Ammonium in the cytosol. Hydroxylamine reductase (EC 1.7.1.10, 1.7.99.1), encoded by k141_11_181.
- Nitrate + Reduced thioredoxin -> H2O + Nitrite + Oxidized thioredoxin in the cytosol. NTRARz, encoded by k141_11_70.
Subsystem: Nitrite metabolism

- All trans Hexaprenyl diphosphate + Isopentenyl diphosphate -> All-trans-Heptaprenyl diphosphate + Diphosphate in the cytosol. Trans-hexaprenyltranstransferase (EC 2.5.1.-), encoded by k141_26_16.
Subsystem: Teichoic acid biosynthesis

- Mercaptopyruvate + Sulfite -> Pyruvate + Thiosulfate in the cytosol. 3-Mercaptopyruvate:Cyanide Sulfurtransferase, no gene assigned.
Subsystem: Sulfite metabolism

- Isocitrate + NAD+ <-> 2-Oxoglutarate + CO2 + NADH in the cytosol. Isocitrate dehydrogenase (NAD) (EC 1.1.1.286, 1.1.1.41), encoded by k141_63_104.
Subsystem: Citrate cycle (TCA cycle)

- (S)-3-Methyl-2-oxopentanoate + L-Glutamate <-> 2-Oxoglutarate + L-Isoleucine in the cytosol. Branched-chain-amino-acid transaminase, encoded by k141_86_20.
- 3-Methyl-2-oxobutanoate + CoA + Oxidized ferredoxin -> CO2 + Reduced ferredoxin + H+ + Isobutyryl-CoA in the cytosol. VOR2bE, encoded by k141_71_209.
Subsystem: Stickland Reaction

- Acetyl-CoA + 20 H+ + 7 Malonyl CoA + 14 NADPH -> 7 CO2 + 8 CoA + 6 H2O + Hexadecanoate (n-C16:0) + 14 NADP+ in the cytosol. B-ketoacyl synthetase (palmitate, n-C16:0) (EC 2.3.1.41, 2.3.1.85), encoded by (k141_35_4 and k141_93_23) or (k141_11_78 and k141_27_13 and k141_93_23) or (k141_11_78 and k141_27_13 and k141_35_4 and k141_68_96 and k141_93_23).
Subsystem: Fatty acid elongation

- H+ [extracellular space] + Potassium [cytosol] -> H+ [cytosol] + Potassium [extracellular space]. Potassium transport out via proton antiport, encoded by k141_68_56.
- Zinc [extracellular space] -> Zinc [cytosol]. Cation Diffusion Facilitator (Cdf) Tcdb:2.A.4.2.3, encoded by k141_10_55 or k141_21_41 or k141_63_279 or k141_83_33.
Subsystem: Channel-type facilitator

- D-Lactate + Menaquinone 6 -> Menaquinol 6 + Pyruvate in the cytosol. LDH D1, encoded by k141_21_165.
- 3 H+ [cytosol] + Menaquinone 6 [cytosol] + NADPH [cytosol] -> 2 H+ [extracellular space] + Menaquinol 6 [cytosol] + NADP+ [cytosol]. NDH 1, encoded by k141_68_54 and k141_68_55 and k141_68_56 and k141_68_60 and k141_68_62 and k141_68_63.
Subsystem: Respiratory chain

- H2O + Laminaribiose -> 2 D-Glucose in the cytosol. Laminaribiase, encoded by k141_63_39 or k141_68_38.
Subsystem: Laminarine Metabolism

- ATP + (R)-3-Hydroxybutanoate + 2 L-Lysine + 2 NADP+ + 3.5 O2 + Octanoyl-CoA (n-C8:0CoA) + Salicylate + L-Serine -> ADP + Carboxymycobactin T (R=8 carbon, final carbon is carboxyl group) + CO2 + CoA + 5 H2O + 2 H+ + 2 NADPH + Phosphate in the cytosol. MCBTS3, encoded by k141_11_78 and k141_12_19 and k141_32_111.
Subsystem: Membrane Metabolism

- H+ + NADPH + 0.5 O2 -> H2O + NADP+ in the cytosol. Mehler reaction (EC 1.6.3.2), encoded by k141_40_129.
Subsystem: Photosynthesis

- 2-C-methyl-D-erythritol 4-phosphate + CTP + H+ -> 4-(cytidine 5'-diphospho)-2-C-methyl-D-erythritol + Diphosphate in the cytosol. 2-C-methyl-D-erythritol 4-phosphate cytidylyltransferase, encoded by k141_54_35.
Subsystem: Cofactor and Prosthetic Group Biosynthesis, Terpenoid backbone biosynthesis

- H2O + 1D-myo-Inositol 1-phosphate -> Myo-Inositol + Phosphate in the cytosol. Myo-inositol 1-phosphatase, encoded by k141_62_19.
- Phosphoenolpyruvate + UDP-N-acetyl-D-glucosamine -> Phosphate + UDP-N-acetyl-3-O-(1-carboxyvinyl)-D-glucosamine in the cytosol. UDP-N-acetylglucosamine 1-carboxyvinyltransferase, encoded by k141_63_155.
Subsystem: Cell Wall/Membrane/Envelope Metabolism

- D-Glucose 6-phosphate -> 1D-myo-Inositol 1-phosphate in the cytosol. Myo Inositol 1 phosphate synthase (EC 5.5.1.4), encoded by k141_8_43.
Subsystem: Inositol phosphate metabolism

- 2 H+ + 5,10-Methylenetetrahydrofolate + NADPH -> 5-Methyltetrahydrofolate + NADP+ in the cytosol. 5, 10 methylenetetrahydrofolate reductase NADPH (EC 1.5.1.20), encoded by k141_12_95 or k141_6_20.
Subsystem: Cofactor biosynthesis: Folate biosynthesis

- H+ + Ammonia <-> Ammonium in the cytosol. Ammomnium proton dissociation, spontaneous (no gene).
Subsystem: Other

- ATP + H2O -> ADP + H+ + Phosphate in the cytosol. Nucleoside-triphosphatase (ATP) (EC 3.6.1.15, 3.6.1.3, 3.6.1.5, 3.6.1.8, 3.6.3.1, 3.6.3.10, 3.6.3.11, 3.6.3.12, 3.6.3.14, 3.6.3.15, 3.6.3.16, 3.6.3.17, 3.6.3.18, 3.6.3.19, 3.6.3.2, 3.6.3.20, 3.6.3.21, 3.6.3.22, 3.6.3.23, 3.6.3.24, 3.6.3.25, 3.6.3.26, 3.6.3.27, 3.6.3.28, 3.6.3.29, 3.6.3.3, 3.6.3.30, 3.6.3.31, 3.6.3.32, 3.6.3.33, 3.6.3.34, 3.6.3.35, 3.6.3.36, 3.6.3.37, 3.6.3.38, 3.6.3.39, 3.6.3.4, 3.6.3.40, 3.6.3.41, 3.6.3.42, 3.6.3.43, 3.6.3.44, 3.6.3.46, 3.6.3.47, 3.6.3.48, 3.6.3.49, 3.6.3.5, 3.6.3.50, 3.6.3.51, 3.6.3.52, 3.6.3.53, 3.6.3.54, 3.6.3.6, 3.6.3.7, 3.6.3.8, 3.6.3.9, 3.6.4.1, 3.6.4.10, 3.6.4.11, 3.6.4.12, 3.6.4.13, 3.6.4.2, 3.6.4.3, 3.6.4.4, 3.6.4.5, 3.6.4.6, 3.6.4.7, 3.6.4.8, 3.6.4.9), encoded by k141_10_30 or k141_95_123.
- ATP + H2O -> ADP + H+ + Phosphate in the cytosol. ATP maintenance requirement (EC 3.6.1.15, 3.6.1.3, 3.6.1.5), no gene assigned.
Subsystem: Biomass and maintenance functions

- Dihydrosirohydrochlorin + NADP+ -> H+ + NADPH + Sirohydrochlorin in the cytosol. PC2DHG, encoded by k141_9_98.
Subsystem: Porphyrin and chlorophyll metabolism

- H+ + Lipoamide + Pyruvate -> S-Acetyldihydrolipoamide + CO2 in the cytosol. Pyruvate dehydrogenase (lipoamide) (EC 1.2.4.1), encoded by k141_71_192.
- S-Acetyldihydrolipoamide + CoA <-> Acetyl-CoA + Dihydrolipoamide in the cytosol. Pyruvate dehydrogenase (dihydrolipoamide) reversible (EC 2.3.1.12, 2.3.1.168), encoded by k141_71_192.
Subsystem: Gluconeogenesis

- H2O + Phenethylamine + Pyrroloquinoline-quinone -> Ammonium + Phenylacetaldehyde + Reduced pyrroloquinoline-quinone in the periplasm. Phenethylamine pqq  oxidoreductase  deaminating, no gene assigned.
Subsystem: Aromatic Compounds Degradation, Phenylacetyl CoA Catabolom

- 47 GDP + Polyphosphate 50 -> 47 GTP + Inorganic triphosphate in the cytosol. Polyphosphate utilization  GDP dependent, encoded by k141_9_248.
- 47 ATP + Inorganic triphosphate <-> 47 ADP + Polyphosphate 50 in the cytosol. Polyphosphate kinase  PolyP synthesis, encoded by k141_9_248.
Subsystem: Inorganic polyphosphates metabolism

- D-4'-Phosphopantothenate + ATP + L-Cysteine -> N-((R)-4-Phosphopantothenoyl)-L-cysteine + AMP + H+ + Diphosphate in the cytosol. 4'-Phosphopantothenate:L-cysteine ligase (EC 6.3.2.5), encoded by k141_32_128.
Subsystem: CoA Biosynthesis

- Alpha-D-Ribose 5-phosphate + Uracil -> H2O + Pseudouridine 5 phosphate in the cytosol. Pseudouridylate synthase, encoded by k141_95_286 or k141_9_157.
Subsystem: Translation

- O2 + Pyridoxine -> Hydrogen peroxide + Pyridoxal in the cytosol. Pyridoxine oxidase (EC 1.1.3.12, 1.4.3.5), encoded by k141_71_35.
- H+ + NADPH + Pyridoxal -> NADP+ + Pyridoxine in the cytosol. Pyridoxine:NADP+ 4-oxidoreductase (EC 1.1.1.65), encoded by k141_59_22.
Subsystem: Vitamin B6 metabolism

- 2 Hydrogen peroxide + Pyridoxamine -> 2 H2O + Ammonium + 0.5 O2 + Pyridoxal in the cytosol. Pyridoxal oxidase (EC 1.4.3.5), encoded by k141_71_35.
Subsystem: Pyridoxine Metabolism

- H2O + Raffinose -> D-Fructose + Melibiose in the cytosol. Raffinose hydrolyzing enzyme (EC 3.2.1.26), encoded by k141_83_4.
Subsystem: Raffinose Metabolism

- H2O + Raffinose -> D-Fructose + Melibiose in the periplasm. Raffinose hydrolase (EC 3.2.1.26), encoded by k141_83_4.
Subsystem: Alternate Carbon source

- D-Fructose 6-phosphate + UDPglucose -> H+ + Sucrose 6-phosphate + UDP in the cytosol. Sucrose phosphate synthase (EC 2.4.1.14), encoded by k141_40_113.
Subsystem: Glycogen and sucrose metabolism

- Fumarate [extracellular space] + Succinate [cytosol] <-> Fumarate [cytosol] + Succinate [extracellular space]. Succinate:fumarate antiporter, encoded by k141_73_53.
Subsystem: FUM transport

- L-Cysteine + 1-deoxy-D-xylulose + L-Tyrosine -> 4-Hydroxy-benzyl alcohol + 4-Methyl-5-(2-hydroxyethyl)-thiazole + CO2 + H2O + 2 H+ + Ammonium + Pyruvate in the cytosol. THZSN, encoded by k141_9_151.
Subsystem: Thiamin Biosynthesis

- 2-Oxoglutarate + L-Tryptophan <-> L-Glutamate + Indolepyruvate in the cytosol. Tryptophan transaminase (EC 2.6.1.27), encoded by k141_71_161 or k141_95_185.
Subsystem: Tryptophan metabolism

- H2O + UDP-N-acetyl-D-glucosamine <-> N-Acetyl-D-mannosamine + H+ + UDP in the cytosol. UDP-N-acetyl-D-glucosamine 2-epimerase (Hydrolysis) (EC 3.2.1.183, 5.1.3.14, 5.1.3.7), encoded by k141_15_18 or k141_38_84 or k141_46_24 or k141_68_17 or k141_68_3 or k141_68_9.
- UDP-N-acetyl-D-glucosamine <-> UDP-N-acetyl-D-galactosamine in the cytosol. UDP-N-acetylglucosamine 4-epimerase (EC 5.1.3.2, 5.1.3.7), encoded by k141_40_15 or k141_58_2 or k141_68_3 or k141_9_185.
Subsystem: Aminosugar metabolism